Model Exported from COBRA Toolbox (emilpaulitz/PCM): Glutathione metabolism
Organism: an organism or community that the file does not name
10 reactions and 7 genes.

reaction | equation | compartment | EC | gene rule | PMID
R00115: glutathione:NADP+ oxidoreductase | NADPH + H+, proton + Glutathione disulfide + 0.28052 prot_G00690 => NADP+ + 2 Glutathione | chloroplast | 1.8.1.7 | ATAre_1_3G49690 | -
R00274: glutathione:hydrogen-peroxide oxidoreductase | Hydrogen peroxide + 2 Glutathione + 0.0106857 prot_Q9SZ54 => 2 H2O, water + Glutathione disulfide | chloroplast | 1.11.1.9 | At4g31870 | -
R00494: glutathione gamma-glutamylaminopeptidase | H2O, water + Glutathione + 0.448197 prot_standard => Glutamate + Cys-Gly | chloroplast | 3.4.19.13 | - | -
R00894: L-glutamate:L-cysteine gamma-ligase (ADP-forming) | Adenosine 5-triphosphate + Glutamate + Cysteine + 2.04869 prot_G01124 => Adenosine 5-diphosphate + Orthophosphate + gamma-L-Glutamyl-L-cysteine | chloroplast | 6.3.2.2 | ATAre_1_4G29780 | -
R00497: gamma-L-glutamyl-L-cysteine:glycine ligase (ADP-forming) | Adenosine 5-triphosphate + Glycine + gamma-L-Glutamyl-L-cysteine + 1.06773 prot_P46416 => Adenosine 5-diphosphate + Orthophosphate + Glutathione + 2 H+, proton | chloroplast | 6.3.2.3 | At5g27380 | -
R01108: glutathione:dehydroascorbate oxidoreductase | 2 Glutathione + Dehydroascorbate + 7.93404e-05 prot_Q8LE52 => Ascorbate + Glutathione disulfide | chloroplast | 1.8.5.1 | At5g16710 | -
R00899_EXP_1: L-cysteinylglycine dipeptidase | H2O, water + Cys-Gly + 0.143914 prot_Q8RX72 => Glycine + Cysteine | chloroplast | 3.4.11.1, 3.4.11.2, 3.4.11.23, 3.4.13.- | At4g30910 | -
R00899_EXP_2: L-cysteinylglycine dipeptidase | H2O, water + Cys-Gly + 0.143954 prot_Q944P7 => Glycine + Cysteine | chloroplast | 3.4.11.1, 3.4.11.2, 3.4.11.23, 3.4.13.- | At4g30920 | -
R00267: Isocitrate:NADP+ oxidoreductase (decarboxylating) | NADP+ + Isocitrate + 0.448197 prot_standard => NADPH + alpha-Ketoglutarate, 2-Oxoglutarate + CO2, carbon dioxide | chloroplast | 1.1.1.42 | - | -
R00267_REV: Isocitrate:NADP+ oxidoreductase (decarboxylating) (reversible) | NADPH + alpha-Ketoglutarate, 2-Oxoglutarate + CO2, carbon dioxide + 0.448197 prot_standard => NADP+ + Isocitrate | chloroplast | 1.1.1.42 | - | -

Genes: ATAre_1_3G49690, At4g31870, At5g27380, ATAre_1_4G29780, At4g30910, At4g30920, At5g16710